1828555.0 (lanl/friendlyNets): Amino sugar and nucleotide sugar metabolism
Organism: Butyricicoccus sp. N15.MGS-46
11 reactions and 9 genes.
The model file names no subsystems; reactions are grouped by the subsystem or pathway that their identifiers have in BiGG, VMH, KEGG or MetaCyc, so a group may be only a fragment of its pathway.

reaction | equation | compartment | EC | gene rule | PMID
N-Acetyl-D-glucosamine-6-phosphate amidohydrolase | N-Acetyl-D-glucosamine 6-phosphate + H2O <=> Acetate + D-Glucosamine phosphate | cytosol | 3.5.1.25 | WP_118648346.1 | -
D-glucosamine-6-phosphate aminohydrolase (ketol isomerizing) | H2O + D-Glucosamine phosphate => NH3 + D-fructose-6-phosphate | cytosol | 3.5.99.6 | WP_270479098.1 or WP_118284876.1 | -
D-Glucosamine 1-phosphate 1,6-phosphomutase | D-Glucosamine1-phosphate <=> D-Glucosamine phosphate | cytosol | 5.4.2.10 | WP_110436909.1 | -
UDP-N-acetylmuramate:NADP+ oxidoreductase | NADP + UDP-MurNAc <=> UDP-N-acetylglucosamine enolpyruvate + NADPH + H+ | cytosol | 1.1.1.158, 1.3.1.98 | WP_110437063.1 | -
Acetyl-CoA:D-glucosamine-1-phosphate N-acetyltransferase | D-Glucosamine1-phosphate + Acetyl-CoA => N-Acetyl-D-glucosamine1-phosphate + CoA + H+ | cytosol | 2.3.1.157 | WP_118478382.1 and WP_118478382.1 | -
UTP:N-acetyl-alpha-D-glucosamine-1-phosphate uridylyltransferase | UTP + N-Acetyl-D-glucosamine1-phosphate => PPi + UDP-N-acetylglucosamine | cytosol | 2.7.7.23 | WP_118478382.1 and WP_118478382.1 | -
UDP-N-acetyl-D-glucosamine 2-epimerase | H2O + UDP-N-acetylglucosamine => N-Acetyl-D-mannosamine + UDP | cytosol | 3.2.1.183, 5.1.3.14 | WP_118358843.1 | -
UDP-N-acetyl-D-glucosamine 2-epimerase | UDP-N-acetylglucosamine <=> UDP-N-acetyl-D-mannosamine | cytosol | 5.1.3.14 | WP_118358843.1 | -
UDP-N-acetyl-D-mannosamine:NAD+ 1-oxidoreductase | H2O + 2 NAD + UDP-N-acetyl-D-mannosamine <=> UDP-N-acetyl-D-mannosaminouronate + 2 NADH + 3 H+ | cytosol | 1.1.1.-, 1.1.1.336 | WP_119189580.1 | -
Phosphoenolpyruvate:UDP-N-acetyl-D-glucosamine 1-carboxyvinyl-transferase | UDP-N-acetylglucosamine + Phosphoenolpyruvate => Phosphate + UDP-N-acetylglucosamine enolpyruvate | cytosol | 2.5.1.7 | WP_110436087.1 | -
UDP-N-acetyl-D-glucosamine 4-epimerase | UDP-N-acetylglucosamine => UDP-N-acetyl-D-galactosamine | cytosol | 5.1.3.2, 5.1.3.7 | - | -